One subsystem of agita_genomic (mishakula-group/Dechloromonas_agitata_GSM), a genome-scale metabolic model of an organism or community that the file does not name: 10 reactions and 5 genes.
The model file names no subsystems; reactions are grouped by the subsystem or pathway that their identifiers have in BiGG, VMH, KEGG or MetaCyc, so a group may be only a fragment of its pathway.

reaction | equation | compartment | EC | gene rule | PMID
8-[(1R,2R)-3-oxo-2-{(Z)-pent-2-enyl}cyclopentyl]octanoate:NADP+ 4-oxidoreductase | OPC-80 [agitata_c] + NADP0 [agitata_c] + 0.01 agitata_rxn02441_agitata_c0_agitata_c upper bound [fraction_reaction] <-> 12-OPDA0 [agitata_c] + H+0 [agitata_c] + NADPH0 [agitata_c] + 0.01 agitata_rxn02441_agitata_c0_agitata_c lower bound [fraction_reaction] | several | 1.3.1.42 | agitata_NZ_KI912532_1_2255717_2256799 or agitata_NZ_KI912532_1_277627_278709 | -
R07890 | 3-Hydroxy-OPC8-CoA0 [agitata_c] + NAD0 [agitata_c] + 0.01 agitata_rxn07680_agitata_c0_agitata_c upper bound [fraction_reaction] <-> 3-Oxo-OPC8-CoA0 [agitata_c] + H+0 [agitata_c] + NADH0 [agitata_c] + 0.01 agitata_rxn07680_agitata_c0_agitata_c lower bound [fraction_reaction] | several | 1.1.1.35 | agitata_NZ_KI912532_1_2270363_2272231 | -
R07891 | Acetyl-CoA0 [agitata_c] + OPC6-CoA0 [agitata_c] + 0.01 agitata_rxn07681_agitata_c0_agitata_c upper bound [fraction_reaction] <-> CoA0 [agitata_c] + 3-Oxo-OPC8-CoA0 [agitata_c] + 0.01 agitata_rxn07681_agitata_c0_agitata_c lower bound [fraction_reaction] | several | 2.3.1.16 | agitata_NZ_KI912532_1_2268105_2269373 | -
R07895 | Acetyl-CoA0 [agitata_c] + OPC4-CoA0 [agitata_c] + 0.01 agitata_rxn07685_agitata_c0_agitata_c upper bound [fraction_reaction] <-> CoA0 [agitata_c] + 3-Oxo-OPC6-CoA0 [agitata_c] + 0.01 agitata_rxn07685_agitata_c0_agitata_c lower bound [fraction_reaction] | several | 2.3.1.16 | agitata_NZ_KI912532_1_2268105_2269373 | -
R07899 | Acetyl-CoA0 [agitata_c] + (+)-7-Isojasmonic acid CoA0 [agitata_c] + 0.01 agitata_rxn07689_agitata_c0_agitata_c upper bound [fraction_reaction] <-> CoA0 [agitata_c] + 3-Oxo-OPC4-CoA0 [agitata_c] + 0.01 agitata_rxn07689_agitata_c0_agitata_c lower bound [fraction_reaction] | several | 2.3.1.16 | agitata_NZ_KI912532_1_2268105_2269373 | -
R07898 | 3-Hydroxy-OPC4-CoA0 [agitata_c] + NAD0 [agitata_c] + 0.01 agitata_rxn07688_agitata_c0_agitata_c upper bound [fraction_reaction] <-> 3-Oxo-OPC4-CoA0 [agitata_c] + H+0 [agitata_c] + NADH0 [agitata_c] + 0.01 agitata_rxn07688_agitata_c0_agitata_c lower bound [fraction_reaction] | several | 1.1.1.35 | agitata_NZ_KI912532_1_2270363_2272231 | -
R07894 | 3-Hydroxy-OPC6-CoA0 [agitata_c] + NAD0 [agitata_c] + 0.01 agitata_rxn07684_agitata_c0_agitata_c upper bound [fraction_reaction] <-> 3-Oxo-OPC6-CoA0 [agitata_c] + H+0 [agitata_c] + NADH0 [agitata_c] + 0.01 agitata_rxn07684_agitata_c0_agitata_c lower bound [fraction_reaction] | several | 1.1.1.35 | agitata_NZ_KI912532_1_2270363_2272231 | -
R07889 | 3-Hydroxy-OPC8-CoA0 [agitata_c] + 0.01 agitata_rxn07679_agitata_c0_agitata_c upper bound [fraction_reaction] <-> trans-2-Enoyl-OPC8-CoA0 [agitata_c] + H2O0 [agitata_c] + 0.01 agitata_rxn07679_agitata_c0_agitata_c lower bound [fraction_reaction] | several | 4.2.1.17 | agitata_NZ_KI912532_1_2270378_2272243 | -
R07893 | 3-Hydroxy-OPC6-CoA0 [agitata_c] + 0.01 agitata_rxn07683_agitata_c0_agitata_c upper bound [fraction_reaction] <-> trans-2-Enoyl-OPC6-CoA0 [agitata_c] + H2O0 [agitata_c] + 0.01 agitata_rxn07683_agitata_c0_agitata_c lower bound [fraction_reaction] | several | 4.2.1.17 | agitata_NZ_KI912532_1_2270378_2272243 | -
R07897 | 3-Hydroxy-OPC4-CoA0 [agitata_c] + 0.01 agitata_rxn07687_agitata_c0_agitata_c upper bound [fraction_reaction] <-> trans-2-Enoyl-OPC4-CoA0 [agitata_c] + H2O0 [agitata_c] + 0.01 agitata_rxn07687_agitata_c0_agitata_c lower bound [fraction_reaction] | several | 4.2.1.17 | agitata_NZ_KI912532_1_2270378_2272243 | -

Genes: agitata_NZ_KI912532_1_2255717_2256799, agitata_NZ_KI912532_1_277627_278709, agitata_NZ_KI912532_1_2270378_2272243, agitata_NZ_KI912532_1_2270363_2272231, agitata_NZ_KI912532_1_2268105_2269373

Subsystem: alpha-Linolenic acid metabolism